Flavonoid, isoflavonoid, and polyphenol metabolism in Helicobacter pylori Hp P 25
Subsystem of AGORA2 Helicobacter pylori Hp P 25, a genome-scale metabolic model of Helicobacter pylori Hp P 25, version 2.01. It holds 13 reactions and 8 genes.
Reactions are grouped by the subsystem they have in other AGORA2 strains.

1. Gamma-Coniceine reductase (GCNCNR)
   gamma-Coniceine + NADPH ⇌ Coniine + NADP+  (cytoplasm)
   Genes: WP_001169423.1

2. hydroxycinnamoyl-CoA:anthocyanidin 3,5-diglucoside 5-O-glucoside-6-O-hydroxycinnamoyltransferase (HCCOAHCLT)
   Caffeoyl-CoA + Pelargonidin 3,5-di-beta-D-glucoside ⇌ CoA + H+ + Pelargonidin 3-glucoside 5-caffeoylglucoside  (cytoplasm)
   Genes: AYS10_RS04475

3. hydroxycinnamoyl-CoA:anthocyanidin 3,5-diglucoside 5-O-glucoside-6-O-hydroxycinnamoyltransferase (HCCOAHCMLT)
   Caffeoyl-CoA + Delphinidin 3,5-diglucoside ⇌ CoA + Delphinidin 3-glucoside 5-caffoyl-glucoside + H+  (cytoplasm)
   Genes: AYS10_RS04475

4. hydroxycinnamoyl-CoA:anthocyanidin 3,5-diglucoside 5-O-glucoside-6-O-hydroxycinnamoyltransferase (HCCOAHCT)
   4-coumaroyl-CoA(4-) + Pelargonidin 3,5-di-beta-D-glucoside ⇌ Pelargonidin 3-O-beta-D-glucoside 5-O-(6-coumaroyl-beta-D-glucoside) + CoA  (cytoplasm)
   Genes: AYS10_RS04475

5. hydroxycinnamoyl-CoA:anthocyanidin 3,5-diglucoside 5-O-glucoside-6-O-hydroxycinnamoyltransferase (HCLCOAHCT)
   4-coumaroyl-CoA(4-) + Delphinidin 3,5-diglucoside ⇌ Delphinidin 3-O-beta-D-glucoside 5-O-(6-coumaroyl-beta-D-glucoside) + CoA  (cytoplasm)
   Genes: AYS10_RS04475

6. hydroxycinnamoyl-CoA:anthocyanidin 3,5-diglucoside 5-O-glucoside-6-O-hydroxycinnamoyltransferase (HCMLCOAHCLT)
   Caffeoyl-CoA + Cyanin ⇌ Cyanidin 3-glucoside 5-caffeoylglucoside + CoA + H+  (cytoplasm)
   Genes: AYS10_RS04475

7. hydroxycinnamoyl-CoA:anthocyanidin 3,5-diglucoside 5-O-glucoside-6-O-hydroxycinnamoyltransferase (HCMLCOAHCT)
   4-coumaroyl-CoA(4-) + Cyanin ⇌ Cyanidin 3-O-beta-D-glucoside 5-O-(6-coumaroyl-beta-D-glucoside) + CoA  (cytoplasm)
   Genes: AYS10_RS04475

8. Malonyl-CoA:anthranilate N-malonyltransferase (MCOAMT)
   anthranilate + Malonyl-CoA ⇌ CoA + N-Malonylanthranilate  (cytoplasm)
   Genes: AYS10_RS04195

9. S-adenosyl-L-methionine:16-methoxy-2,3-dihydro-3-hydroxytabersonine N-methyltransferase (MDHHTMT)
   16-Methoxy-2,3-dihydro-3-hydroxytabersonine + S-Adenosyl-L-methionine ⇌ S-Adenosyl-L-homocysteine + Deacetoxyvindoline + H+  (cytoplasm)
   Genes: WP_000062729.1 or AYS10_RS03115

10. S-Adenosyl-L-methionine:5,7,4-trihydroxyflavone 4-O-methyltransferase (SMTHFMT)
   S-Adenosyl-L-methionine + Apigenin ⇌ Acacetin + S-Adenosyl-L-homocysteine + H+  (cytoplasm)
   Genes: AYS10_RS06220

11. (R)-mandelate:NAD+ 2-oxidoreductase (MNDLTOR)
   NAD+ + (R)-Mandelate ⇌ Benzoylformate + H+ + NADH  (cytoplasm)
   Genes: WP_000860904.1 or AYS10_RS07010

12. (R)-(+)-Citronellal:NAD+ Oxidoreductase (RCTRNLOR)
   H2O + NAD+ + (R)-(+)-Citronellal ⇌ Citronellate + 2 H+ + NADH  (cytoplasm)
   Genes: WP_000860904.1 or AYS10_RS07010

13. (S)-(-)-Citronellal:NAD+ Oxidoreductase (SCTRNLOR)
   H2O + NAD+ + (S)-3,7-Dimethyloct-6-enal ⇌ Citronellate + 2 H+ + NADH  (cytoplasm)
   Genes: AYS10_RS07010 or WP_000860904.1